Glyoxylate and dicarboxylate metabolism in an organism or community that the file does not name
Subsystem of bin20.fa_assembly.RAST.mdl (vicru93/Community-scale-metabolic-modelling-in-AD), a genome-scale metabolic model of an organism or community that the file does not name. It holds 5 reactions and 6 genes.
The model file names no subsystems; reactions are grouped by the subsystem or pathway that their identifiers have in BiGG, VMH, KEGG or MetaCyc, so a group may be only a fragment of its pathway.

- (R)-3-Hydroxybutanoyl-CoA <-> H2O + Crotonyl-CoA in the cytosol. (3R)-3-Hydroxybutanoyl-CoA hydro-lyase (EC 4.2.1.55), encoded by bin20.fa_assembly.RAST.CDS.2344_mRNA and bin20.fa_assembly.RAST.CDS.2344.
- Tartrate -> H2O + Oxaloacetate in the cytosol. (R,R)-tartrate hydro-lyase (oxaloacetate-forming) (EC 4.2.1.32), encoded by bin20.fa_assembly.RAST.CDS.946 and bin20.fa_assembly.RAST.CDS.945.
- NADPH + Glyoxalate + H+ -> NADP + Glycolate in the cytosol. Glycolate:NADP+ oxidoreductase (EC 1.1.1.79, 1.1.1.26), encoded by bin20.fa_assembly.RAST.CDS.26 or bin20.fa_assembly.RAST.CDS.26.
- O2 + Glycolate -> H2O2 + Glyoxalate in the cytosol. Glycolate:oxygen 2-oxidoreductase (EC 1.1.3.15), encoded by bin20.fa_assembly.RAST.CDS.1902.
- NADH + Glyoxalate + H+ -> NAD + Glycolate in the cytosol. Glycolate:NAD+ oxidoreductase (EC 1.1.1.29, 1.1.99.14, 1.1.1.26), encoded by bin20.fa_assembly.RAST.CDS.26.